Drug metabolism - cytochrome P450 in Lactobacillus paragasseri K7
Subsystem of Lactobacillus gasseri K7 (Tjmoutinho/Lactobacillus), a genome-scale metabolic model of Lactobacillus paragasseri K7. It holds 3 reactions and 2 genes.
The model file names no subsystems; reactions are grouped by the subsystem or pathway that their identifiers have in BiGG, VMH, KEGG or MetaCyc, so a group may be only a fragment of its pathway.

reaction | equation | compartment | EC | gene rule | PMID
4-hydroxy-5-phenyltetrahydro-1,3-oxazin-2-one:NAD+ oxidoreductase | NAD + 4-Hydroxy-5-phenyltetrahydro-1,3-oxazin-2-one <-> NADH + H+ + 5-Phenyl-1,3-oxazinane-2,4-dione | cytosol | 1.1.1.1 | 1334627_._3_._peg_._1301 or 1334627_._3_._peg_._1668 | -
alcophosphamide:NAD+ oxidoreductase | NADH + H+ + Aldophosphamide <-> NAD + Alcophosphamide | cytosol | 1.1.1.1 | 1334627_._3_._peg_._1301 or 1334627_._3_._peg_._1668 | -
2-phenyl-1,3-propanediol monocarbamate:NAD+ oxidoreductase | NAD + 2-Phenyl-1,3-propanediol monocarbamate <-> NADH + H+ + 3-Carbamoyl-2-phenylpropionaldehyde | cytosol | 1.1.1.1 | 1334627_._3_._peg_._1301 or 1334627_._3_._peg_._1668 | -

Genes: 1334627_._3_._peg_._1301, 1334627_._3_._peg_._1668